One subsystem of OVCAR_5_Zielinski_2017_core (PhysiCelldFBA/dfba_sbml_models), a genome-scale metabolic model of Homo sapiens: 4 reactions and 5 genes.
The model file names no subsystems; reactions are grouped by the subsystem or pathway that their identifiers have in BiGG, VMH, KEGG or MetaCyc, so a group may be only a fragment of its pathway.

reaction | equation | compartment | EC | gene rule | PMID
glycine C-acetyltransferase | Acetyl-CoA + Glycine <=> L-2-Amino-3-oxobutanoate + CoA | mitochondrion | 2.3.1.29, 2.3.1.37 | GCAT | -
glycine-cleavage complex (lipoylprotein), mitochondrial | Glycine + H+ + Lipoylprotein <=> S-Aminomethyldihydrolipoylprotein + CO2 | mitochondrion | 1.4.4.2 | AMT and DLD and GCSH and GLDC | -
glycine-cleavage complex (lipoylprotein) irreversible, mitochondrial | S-Aminomethyldihydrolipoylprotein + 5,6,7,8-Tetrahydrofolate => Dihydrolipolprotein + 5,10-Methylenetetrahydrofolate + Ammonium | mitochondrion | 2.1.2.10 | AMT and DLD and GCSH and GLDC | -
glycine-cleavage complex (lipoylprotein), mitochondrial | Dihydrolipolprotein + NAD+ <=> H+ + Lipoylprotein + NADH | mitochondrion | 1.8.1.4 | AMT and DLD and GCSH and GLDC | -

Subsystem: Glycine, serine and threonine metabolism